# Biosynthesis of secondary metabolites - Marinobacter sp. CA1 (part 2 of 2)
KEGG pathway maca01110
Organism: Marinobacter sp. CA1 (Prokaryotes > Bacteria > other Gammaproteobacteria > Marinobacter)
Genes are placed on KEGG's reference pathway by orthology. The organism may not use every step.
Only part of this genome's gene assignments is listed here.

Further reactions:
* L-Homoserine <=> O-Phospho-L-homoserine. ATP + L-Homoserine <=> ADP + O-Phospho-L-homoserine (R01771, EC 2.7.1.39). Catalysed by phosphoserine / homoserine phosphotransferase: thrH (J2887_10890).
* Chorismate <=> Prephenate (R01715, EC 5.4.99.5). Catalysed by chorismate mutase / prephenate dehydratase: pheA (J2887_12405).
* Prephenate <=> Phenylpyruvate. Prephenate <=> Phenylpyruvate + H2O + CO2 (R01373, EC 4.2.1.51). Catalysed by chorismate mutase / prephenate dehydratase: pheA.
* Phenylpyruvate <=> L-Phenylalanine. L-Phenylalanine + 2-Oxoglutarate <=> Phenylpyruvate + L-Glutamate (R00694, EC 2.6.1.1). Catalysed by aspartate aminotransferase: J2887_02430.
* Siroheme <=> 12,18-Didecarboxysiroheme. Siroheme <=> 12,18-Didecarboxysiroheme + 2 CO2 (R12000, EC 4.1.1.111). Catalysed by siroheme decarboxylase: J2887_04460.
* L-Arogenate <=> L-Phenylalanine. L-Arogenate <=> L-Phenylalanine + H2O + CO2 (R00691, EC 4.2.1.51). Catalysed by chorismate mutase / prephenate dehydratase: pheA.
* trans,trans-Farnesyl diphosphate <=> di-trans,poly-cis-Undecaprenyl diphosphate. trans,trans-Farnesyl diphosphate + 8 Isopentenyl diphosphate <=> di-trans,poly-cis-Undecaprenyl diphosphate + 8 Diphosphate (R06447, EC 2.5.1.31). Catalysed by undecaprenyl diphosphate synthase: uppS (J2887_07735).
* trans,trans-Farnesyl diphosphate <=> all-trans-Octaprenyl diphosphate. trans,trans-Farnesyl diphosphate + 5 Isopentenyl diphosphate <=> all-trans-Octaprenyl diphosphate + 5 Diphosphate (R09248, EC 2.5.1.90). Catalysed by octaprenyl-diphosphate synthase: ispB (J2887_17080).
* Acyl-carrier protein + Malonyl-CoA <=> Malonyl-[acyl-carrier protein]. Malonyl-CoA + Acyl-carrier protein <=> CoA + Malonyl-[acyl-carrier protein] (R01626, EC 2.3.1.39). Catalysed by [acyl-carrier-protein] S-malonyltransferase: fabD (J2887_08655).
* Acetyl-CoA <=> Malonyl-CoA. ATP + Acetyl-CoA + HCO3- <=> ADP + Orthophosphate + Malonyl-CoA (R00742, EC 6.4.1.2). Catalysed by acetyl-CoA carboxylase, biotin carboxylase subunit: accC (J2887_02750).
* Acetate <=> Acetyl-CoA. ATP + Acetate + CoA <=> AMP + Diphosphate + Acetyl-CoA (R00235, EC 6.2.1.1). Catalysed by acetyl-CoA synthetase: J2887_16135.
* Propanoyl-CoA + Acetyl-CoA <=> 2-Methylacetoacetyl-CoA. Propanoyl-CoA + Acetyl-CoA <=> CoA + 2-Methylacetoacetyl-CoA (R00927, EC 2.3.1.16). Catalysed by acetyl-CoA acyltransferase: fadA.
* Malonyl-CoA <=> Dodecanoyl-[acyl-carrier protein]. Malonyl-CoA + Acetyl-CoA <=> Dodecanoyl-[acyl-carrier protein] (R11671). Catalysed by [acyl-carrier-protein] S-malonyltransferase: fabD.
* 4-Hydroxybenzoyl-CoA <=> 4-Hydroxybenzoate. 4-Hydroxybenzoyl-CoA + H2O <=> 4-Hydroxybenzoate + CoA (R01301, EC 3.1.2.23). Catalysed by 4-hydroxybenzoyl-CoA thioesterase: ybgC (J2887_11575).
* L-Aspartate <=> Oxaloacetate. L-Aspartate + 2-Oxoglutarate <=> Oxaloacetate + L-Glutamate (R00355, EC 2.6.1.1). Catalysed by aspartate aminotransferase: J2887_02430.
* Oxaloacetate <=> Phosphoenolpyruvate. ATP + Oxaloacetate <=> ADP + Phosphoenolpyruvate + CO2 (R00341, EC 4.1.1.49). Catalysed by phosphoenolpyruvate carboxykinase (ATP): J2887_19205.
* Pyruvate <=> Phosphoenolpyruvate. ATP + Pyruvate <=> ADP + Phosphoenolpyruvate (R00200, EC 2.7.1.40). Catalysed by pyruvate kinase: pyk (J2887_12470).
* Pyruvate <=> Acetyl-CoA. Pyruvate + CoA + NAD+ <=> Acetyl-CoA + CO2 + NADH + H+ (R00209, EC 1.2.1.104). Catalysed by pyruvate dehydrogenase E1 component: aceE (J2887_03175); pyruvate dehydrogenase E2 component (dihydrolipoyllysine-residue acetyltransferase): aceF (J2887_03180).
* Sinapyl alcohol <=> Syringyl lignin (R03919, EC 1.11.1.21). Catalysed by catalase-peroxidase: katG (J2887_12720).
* L-Tyrosine <=> 3-(4-Hydroxyphenyl)pyruvate. L-Tyrosine + 2-Oxoglutarate <=> 3-(4-Hydroxyphenyl)pyruvate + L-Glutamate (R00734, EC 2.6.1.1). Catalysed by aspartate aminotransferase: J2887_02430.
* Coniferyl alcohol <=> Guaiacyl lignin (R02596, EC 1.11.1.21). Catalysed by catalase-peroxidase: katG.
* 4-Coumaryl alcohol <=> p-Hydroxyphenyl lignin (R04007, EC 1.11.1.21). Catalysed by catalase-peroxidase: katG.
* Dimethylallyl diphosphate <=> tRNA containing 6-isopentenyladenosine. Dimethylallyl diphosphate + tRNA adenine <=> Diphosphate + tRNA containing 6-isopentenyladenosine (R01122, EC 2.5.1.75). Catalysed by tRNA dimethylallyltransferase: miaA (J2887_07320).
* Dimethylallyl diphosphate <=> 1-Hydroxy-2-methyl-2-butenyl 4-diphosphate. Dimethylallyl diphosphate + 2 Oxidized ferredoxin + H2O <=> 1-Hydroxy-2-methyl-2-butenyl 4-diphosphate + 2 Reduced ferredoxin + 2 H+ (R08210, EC 1.17.7.4). Catalysed by 4-hydroxy-3-methylbut-2-en-1-yl diphosphate reductase: ispH.
* Menaquinone <=> Menaquinol. Menaquinone + H+ + NADH <=> Menaquinol + NAD+ (R02964, EC 1.6.5.2). Catalysed by NAD(P)H dehydrogenase (quinone): wrbA (J2887_13205).
* Phylloquinol <=> Phylloquinone. Phylloquinone + NADH + H+ <=> Phylloquinol + NAD+ (R03816, EC 1.6.5.2). Catalysed by NAD(P)H dehydrogenase (quinone): wrbA.
* 2-Oxoglutarate <=> Succinyl-CoA. 2-Oxoglutarate + CoA + NAD+ <=> Succinyl-CoA + CO2 + NADH + H+ (R08549, EC 1.2.1.105). Catalysed by 2-oxoglutarate dehydrogenase E2 component (dihydrolipoamide succinyltransferase): odhB (J2887_11965).
* L-Glutamate <=> 2-Oxoglutarate. 2 L-Glutamate + NADP+ <=> L-Glutamine + 2-Oxoglutarate + NADPH + H+ (R00114, EC 1.4.1.13). Catalysed by glutamate synthase (NADPH) large chain: gltB (J2887_17200).
* L-Glutamate <=> N-Acetyl-L-glutamate. Acetyl-CoA + L-Glutamate <=> CoA + N-Acetyl-L-glutamate (R00259, EC 2.3.1.1). Catalysed by amino-acid N-acetyltransferase: argA (J2887_02070).
* N-Acetyl-L-glutamate <=> N-Acetyl-L-glutamate 5-phosphate. ATP + N-Acetyl-L-glutamate <=> ADP + N-Acetyl-L-glutamate 5-phosphate (R02649, EC 2.7.2.8). Catalysed by acetylglutamate kinase: argB (J2887_02055).
* L-Glutamate + L-Aspartate 4-semialdehyde <=> 2-Oxoglutarate + L-2,4-Diaminobutanoate (R06977, EC 2.6.1.76). Catalysed by diaminobutyrate-2-oxoglutarate transaminase: ectB (J2887_19790).
* Uroporphyrinogen I <=> Coproporphyrinogen I. Uroporphyrinogen I <=> Coproporphyrinogen I + 4 CO2 (R04972, EC 4.1.1.37). Catalysed by uroporphyrinogen decarboxylase: hemE.
* 3-Phospho-D-glycerate <=> 3-Phosphonooxypyruvate. 3-Phospho-D-glycerate + NAD+ <=> 3-Phosphonooxypyruvate + NADH + H+ (R01513, EC 1.1.1.95). Catalysed by D-3-phosphoglycerate dehydrogenase / 2-oxoglutarate reductase: serA (J2887_06960).
* L-Serine <=> Pyruvate. L-Serine <=> Pyruvate + Ammonia (R00220, EC 4.3.1.19). Catalysed by threonine dehydratase: ilvA (J2887_17875).
* L-Serine <=> O-Phospho-L-serine. O-Phospho-L-serine + H2O <=> L-Serine + Orthophosphate (R00582, EC 3.1.3.3). Catalysed by phosphoserine phosphatase: serB (J2887_07235); phosphoserine / homoserine phosphotransferase: thrH.
* O-Phospho-L-serine <=> 3-Phosphonooxypyruvate. O-Phospho-L-serine + 2-Oxoglutarate <=> 3-Phosphonooxypyruvate + L-Glutamate (R04173, EC 2.6.1.52). Catalysed by phosphoserine aminotransferase: serC (J2887_12410).
* L-Homocysteine <=> L-Methionine. 5-Methyltetrahydrofolate + L-Homocysteine <=> Tetrahydrofolate + L-Methionine (R00946, EC 2.1.1.13). Catalysed by 5-methyltetrahydrofolate--homocysteine methyltransferase: metH (J2887_10600).
* 2-(2'-Methylthio)ethylmalic acid <=> 3-(2'-Methylthio)ethylmalic acid (R08620, EC 4.2.1.170). Catalysed by 3-isopropylmalate/(R)-2-methylmalate dehydratase large subunit: leuC.
* L-Homocysteine <=> L-Methionine. 5-Methyltetrahydropteroyltri-L-glutamate + L-Homocysteine <=> Tetrahydropteroyltri-L-glutamate + L-Methionine (R04405, EC 2.1.1.14). Catalysed by 5-methyltetrahydropteroyltriglutamate--homocysteine methyltransferase: metE (J2887_00990).
* 2-Phospho-D-glycerate <=> Phosphoenolpyruvate. 2-Phospho-D-glycerate <=> Phosphoenolpyruvate + H2O (R00658, EC 4.2.1.11). Catalysed by enolase 1/2/3: eno (J2887_13165).
* Ammonia <=> L-Glutamine. L-Glutamine + H2O <=> L-Glutamate + Ammonia (R00256, EC 3.5.1.2, 6.3.5.5). Catalysed by glutaminase: glsB (J2887_02095); carbamoyl-phosphate synthase large subunit: carB; carbamoyl-phosphate synthase small subunit: carA.
* L-Proline <=> (S)-1-Pyrroline-5-carboxylate. L-Proline + Quinone <=> (S)-1-Pyrroline-5-carboxylate + Hydroquinone (R01253, EC 1.5.5.2). Catalysed by RHH-type transcriptional regulator, proline utilization regulon repressor / proline dehydrogenase / delta 1-pyrroline-5-carboxylate dehydrogenase: putA (J2887_05670), putA (J2887_08695).
* ATP + Glycerol <=> ADP + sn-Glycerol 3-phosphate (R00847, EC 2.7.1.30). Catalysed by glycerol kinase: glpK (J2887_16015).
* CDP-diacylglycerol <=> Phosphatidylserine. CDP-diacylglycerol + L-Serine <=> CMP + Phosphatidylserine (R01800, EC 2.7.8.8). Catalysed by CDP-diacylglycerol---serine O-phosphatidyltransferase: pssA (J2887_16930).
* Phosphatidylserine <=> Phosphatidylethanolamine. Phosphatidylserine <=> Phosphatidylethanolamine + CO2 (R02055, EC 4.1.1.65). Catalysed by phosphatidylserine decarboxylase: psd (J2887_07270).
* Phosphatidylcholine <=> (9Z,12Z,15Z)-Octadecatrienoic acid. Phosphatidylcholine + H2O <=> 1-Acyl-sn-glycero-3-phosphocholine + (9Z,12Z,15Z)-Octadecatrienoic acid (R07859, EC 3.1.1.4). Catalysed by phospholipase A1/A2: J2887_20105.
* Phosphatidylcholine <=> (9Z,12Z,15Z)-Octadecatrienoic acid. Phosphatidylcholine + H2O <=> 2-Acyl-sn-glycero-3-phosphocholine + (9Z,12Z,15Z)-Octadecatrienoic acid (R07860, EC 3.1.1.32). Catalysed by phospholipase A1/A2: J2887_20105.
* ADP <=> ATP. ATP + NDP <=> ADP + Nucleoside triphosphate (R00331, EC 2.7.4.6). Catalysed by nucleoside-diphosphate kinase: ndk (J2887_12185).
* S-Adenosylmethioninamine + Putrescine <=> Spermidine. S-Adenosylmethioninamine + Putrescine <=> 5'-Methylthioadenosine + Spermidine (R01920, EC 2.5.1.16). Catalysed by spermidine synthase: speE (J2887_18580).
* sn-Glycerol 3-phosphate <=> 1-Acyl-sn-glycerol 3-phosphate. sn-Glycerol 3-phosphate + Acyl-CoA <=> 1-Acyl-sn-glycerol 3-phosphate + CoA (R00851, EC 2.3.1.15). Catalysed by glycerol-3-phosphate O-acyltransferase: plsB (J2887_15750).
* sn-Glycerol 3-phosphate <=> 1-Acyl-sn-glycerol 3-phosphate. Acyl phosphate + sn-Glycerol 3-phosphate <=> 1-Acyl-sn-glycerol 3-phosphate + Orthophosphate (R12241, EC 2.3.1.275). Catalysed by acyl phosphate:glycerol-3-phosphate acyltransferase: plsY (J2887_18355).
* D-Ribulose 5-phosphate <=> D-Xylulose 5-phosphate (R01529, EC 5.1.3.1). Catalysed by ribulose-phosphate 3-epimerase: rpe (J2887_02350).
* 2-Polyprenyl-6-methoxyphenol <=> 2-Polyprenyl-6-methoxy-1,4-benzoquinone. 2-Polyprenyl-6-methoxyphenol + Oxygen <=> 2-Polyprenyl-6-methoxy-1,4-benzoquinone + H2O (R08773, EC 1.14.13.-). Catalysed by 2-octaprenyl-6-methoxyphenol hydroxylase: ubiH.
* 2-Polyprenyl-6-methoxy-1,4-benzoquinone <=> 2-Polyprenyl-3-methyl-6-methoxy-1,4-benzoquinone. 2-Polyprenyl-6-methoxy-1,4-benzoquinone + S-Adenosyl-L-methionine <=> 2-Polyprenyl-3-methyl-6-methoxy-1,4-benzoquinone + S-Adenosyl-L-homocysteine (R08774). Catalysed by demethylmenaquinone methyltransferase / 2-methoxy-6-polyprenyl-1,4-benzoquinol methylase: ubiE.
* D-Fructose 1,6-bisphosphate <=> Glycerone phosphate + D-Glyceraldehyde 3-phosphate (R01068, EC 4.1.2.13). Catalysed by fructose-bisphosphate aldolase, class I: J2887_12650; fructose-bisphosphate aldolase, class II: J2887_04730.
* D-Glyceraldehyde 3-phosphate <=> Glycerone phosphate (R01015, EC 5.3.1.1). Catalysed by triosephosphate isomerase (TIM): J2887_03045.
* D-Glyceraldehyde 3-phosphate <=> 3-Phospho-D-glyceroyl phosphate. D-Glyceraldehyde 3-phosphate + Orthophosphate + NAD+ <=> 3-Phospho-D-glyceroyl phosphate + NADH + H+ (R01061, EC 1.2.1.12). Catalysed by glyceraldehyde 3-phosphate dehydrogenase (phosphorylating): J2887_08280.
* D-Glyceraldehyde 3-phosphate + D-Fructose 6-phosphate <=> D-Erythrose 4-phosphate + D-Xylulose 5-phosphate. D-Fructose 6-phosphate + D-Glyceraldehyde 3-phosphate <=> D-Erythrose 4-phosphate + D-Xylulose 5-phosphate (R01067, EC 2.2.1.1). Catalysed by transketolase: tkt (J2887_04715).
* D-Glyceraldehyde 3-phosphate + Sedoheptulose 7-phosphate <=> D-Xylulose 5-phosphate + D-Ribose 5-phosphate. Sedoheptulose 7-phosphate + D-Glyceraldehyde 3-phosphate <=> D-Ribose 5-phosphate + D-Xylulose 5-phosphate (R01641, EC 2.2.1.1). Catalysed by transketolase: tkt.
* D-Ribose 5-phosphate <=> D-Ribulose 5-phosphate (R01056, EC 5.3.1.6). Catalysed by ribose 5-phosphate isomerase A: rpiA (J2887_17880).
* D-Glyceraldehyde 3-phosphate + Sedoheptulose 7-phosphate <=> D-Erythrose 4-phosphate + D-Fructose 6-phosphate. Sedoheptulose 7-phosphate + D-Glyceraldehyde 3-phosphate <=> D-Erythrose 4-phosphate + D-Fructose 6-phosphate (R08575, EC 2.2.1.2). Catalysed by transaldolase: tal (J2887_08345).
* 2-Oxoadipate <=> Glutaryl-CoA. 2-Oxoadipate + CoA + NAD+ <=> Glutaryl-CoA + CO2 + NADH + H+ (R01933, EC 1.2.1.-). Catalysed by 2-oxoglutarate dehydrogenase E2 component (dihydrolipoamide succinyltransferase): odhB.
* Indole <=> L-Tryptophan. L-Serine + Indole <=> L-Tryptophan + H2O (R00674, EC 4.2.1.20). Catalysed by tryptophan synthase alpha chain: trpA.
* S-Adenosyl-L-methionine <=> S-Adenosylmethioninamine. S-Adenosyl-L-methionine + H+ <=> S-Adenosylmethioninamine + CO2 (R00178, EC 4.1.1.50). Catalysed by S-adenosylmethionine decarboxylase: speD (J2887_02135).
* Urea-1-carboxylate <=> CO2. Urea-1-carboxylate + H2O <=> 2 CO2 + 2 Ammonia (R00005, EC 3.5.1.54). Catalysed by allophanate hydrolase: atzF (J2887_04875).
* L-Arginine <=> Agmatine. L-Arginine <=> Agmatine + CO2 (R00566, EC 4.1.1.19). Catalysed by arginine decarboxylase: speA (J2887_18585).
* (S)-Malate <=> Fumarate. (S)-Malate <=> Fumarate + H2O (R01082, EC 4.2.1.2). Catalysed by fumarate hydratase, class II: J2887_20230.
* alpha-D-Glucose 6-phosphate <=> beta-D-Glucose 6-phosphate (R02739, EC 5.3.1.9). Catalysed by glucose-6-phosphate isomerase: pgi (J2887_18340).
* beta-D-Glucose 6-phosphate <=> D-Glucono-1,5-lactone 6-phosphate. beta-D-Glucose 6-phosphate + NADP+ <=> D-Glucono-1,5-lactone 6-phosphate + NADPH + H+ (R02736, EC 1.1.1.363, 1.1.1.49). Catalysed by glucose-6-phosphate 1-dehydrogenase: zwf (J2887_12485).
* D-Glucono-1,5-lactone 6-phosphate <=> 6-Phospho-D-gluconate. D-Glucono-1,5-lactone 6-phosphate + H2O <=> 6-Phospho-D-gluconate (R02035, EC 3.1.1.31). Catalysed by 6-phosphogluconolactonase: pgl (J2887_12480).
* beta-D-Glucose 6-phosphate <=> D-Glucono-1,5-lactone 6-phosphate. beta-D-Glucose 6-phosphate + NAD+ <=> D-Glucono-1,5-lactone 6-phosphate + NADH + H+ (R10907, EC 1.1.1.363). Catalysed by glucose-6-phosphate 1-dehydrogenase: zwf.
* alpha-D-Glucose 6-phosphate <=> beta-D-Fructose 6-phosphate (R02740, EC 5.3.1.9). Catalysed by glucose-6-phosphate isomerase: pgi.
* alpha-D-Glucose 6-phosphate <=> D-Fructose 6-phosphate (R13199, EC 5.3.1.9). Catalysed by glucose-6-phosphate isomerase: pgi.
* D-Glucose 6-phosphate <=> D-Fructose 6-phosphate (R00771, EC 5.3.1.9). Catalysed by glucose-6-phosphate isomerase: pgi.
* Succinate <=> Succinyl-CoA. ATP + Succinate + CoA <=> ADP + Orthophosphate + Succinyl-CoA (R00405, EC 6.2.1.5). Catalysed by succinyl-CoA synthetase alpha subunit: sucD (J2887_11950); succinyl-CoA synthetase beta subunit: sucC (J2887_11955).
* Succinate <=> Fumarate. Quinone + Succinate <=> Hydroquinone + Fumarate (R02164, EC 1.3.5.1). Catalysed by succinate dehydrogenase flavoprotein subunit: J2887_11980; succinate dehydrogenase cytochrome b subunit: sdhC (J2887_11990); succinate dehydrogenase membrane anchor subunit: sdhD (J2887_11985).
* L-Threonine <=> 2-Oxobutanoate. L-Threonine <=> 2-Oxobutanoate + Ammonia (R00996, EC 4.3.1.19). Catalysed by threonine dehydratase: ilvA.
* beta-Citronellol <=> (R)-(+)-Citronellal. beta-Citronellol + NAD+ <=> (R)-(+)-Citronellal + NADH + H+ (R10125, EC 1.1.1.-). Catalysed by citronellol/citronellal dehydrogenase: J2887_07155.
* Aminofructose 6-phosphate <=> Iminoerythrose 4-phosphate. Aminofructose 6-phosphate + D-Ribose 5-phosphate <=> Iminoerythrose 4-phosphate + Sedoheptulose 7-phosphate (R06590, EC 2.2.1.1). Catalysed by transketolase: tkt.
* AMP <=> ADP. ATP + AMP <=> 2 ADP (R00127, EC 2.7.4.3). Catalysed by adenylate kinase: adk (J2887_15775).
* IMP <=> 1-(5'-Phosphoribosyl)-5-formamido-4-imidazolecarboxamide. IMP + H2O <=> 1-(5'-Phosphoribosyl)-5-formamido-4-imidazolecarboxamide (R01127, EC 3.5.4.10). Catalysed by phosphoribosylaminoimidazolecarboxamide formyltransferase / IMP cyclohydrolase: purH (J2887_02725).
* IMP <=> Xanthosine 5'-phosphate. IMP + NAD+ + H2O <=> Xanthosine 5'-phosphate + NADH + H+ (R01130, EC 1.1.1.205). Catalysed by IMP dehydrogenase: guaB (J2887_09195).
* Xanthosine 5'-phosphate <=> Xanthosine. Xanthosine 5'-phosphate + H2O <=> Xanthosine + Orthophosphate (R02719, EC 3.1.3.5). Catalysed by 5'/3'-nucleotidase: surE (J2887_13140).
* Sulfate <=> Adenylyl sulfate. ATP + Sulfate <=> Diphosphate + Adenylyl sulfate (R00529, EC 2.7.7.4). Catalysed by sulfate adenylyltransferase subunit 1: cysN (J2887_14455); sulfate adenylyltransferase subunit 2: cysD (J2887_14450).
* N-Acetylornithine <=> L-Ornithine. N-Acetylornithine + H2O <=> Acetate + L-Ornithine (R00669, EC 3.5.1.16). Catalysed by acetylornithine deacetylase: argE (J2887_02065).
* Ethanol <=> Acetaldehyde. Ethanol + NADP+ <=> Acetaldehyde + NADPH + H+ (R00746, EC 1.1.1.2). Catalysed by alcohol dehydrogenase (NADP+): J2887_09405.
* Ethanol <=> Acetaldehyde. Ethanol + NAD+ <=> Acetaldehyde + NADH + H+ (R00754, EC 1.1.1.1). Catalysed by alcohol dehydrogenase: J2887_10305.
* 5-Phosphoribosylamine <=> 5-Phospho-alpha-D-ribose 1-diphosphate. 5-Phosphoribosylamine + Diphosphate + L-Glutamate <=> L-Glutamine + 5-Phospho-alpha-D-ribose 1-diphosphate + H2O (R01072, EC 2.4.2.14). Catalysed by amidophosphoribosyltransferase: purF (J2887_10740).
* Butanoyl-CoA <=> Crotonoyl-CoA. Butanoyl-CoA + FAD <=> FADH2 + Crotonoyl-CoA (R01175, EC 1.3.8.7). Catalysed by acyl-CoA dehydrogenase: J2887_07835.
* (S)-3-Hydroxybutanoyl-CoA <=> Acetoacetyl-CoA. (S)-3-Hydroxybutanoyl-CoA + NAD+ <=> Acetoacetyl-CoA + NADH + H+ (R01975, EC 1.1.1.35). Catalysed by 3-hydroxyacyl-CoA dehydrogenase / enoyl-CoA hydratase / 3-hydroxybutyryl-CoA epimerase: J2887_13385; 3-hydroxyacyl-CoA dehydrogenase / enoyl-CoA hydratase / 3-hydroxybutyryl-CoA epimerase / enoyl-CoA isomerase: fadB (J2887_12015).
* (S)-3-Hydroxybutanoyl-CoA <=> Crotonoyl-CoA. (S)-3-Hydroxybutanoyl-CoA <=> Crotonoyl-CoA + H2O (R03026, EC 4.2.1.17). Catalysed by 3-hydroxyacyl-CoA dehydrogenase / enoyl-CoA hydratase / 3-hydroxybutyryl-CoA epimerase: J2887_13385; 3-hydroxyacyl-CoA dehydrogenase / enoyl-CoA hydratase / 3-hydroxybutyryl-CoA epimerase / enoyl-CoA isomerase: fadB.
* (S)-2-Methylbutanoyl-CoA <=> 2-Methylbut-2-enoyl-CoA. (S)-2-Methylbutanoyl-CoA + Acceptor <=> 2-Methylbut-2-enoyl-CoA + Reduced acceptor (R03172, EC 1.3.8.7). Catalysed by acyl-CoA dehydrogenase: J2887_07835.
* 5-Phosphoribosylamine <=> 5'-Phosphoribosylglycinamide. ATP + 5-Phosphoribosylamine + Glycine <=> ADP + Orthophosphate + 5'-Phosphoribosylglycinamide (R04144, EC 6.3.4.13). Catalysed by phosphoribosylamine---glycine ligase: purD (J2887_02720).
* 5'-Phosphoribosylglycinamide <=> 5'-Phosphoribosyl-N-formylglycinamide. 10-Formyltetrahydrofolate + 5'-Phosphoribosylglycinamide <=> Tetrahydrofolate + 5'-Phosphoribosyl-N-formylglycinamide (R04325, EC 2.1.2.2). Catalysed by phosphoribosylglycinamide formyltransferase 1: purN (J2887_13040).
* 5'-Phosphoribosyl-N-formylglycinamide <=> 2-(Formamido)-N1-(5'-phosphoribosyl)acetamidine. ATP + 5'-Phosphoribosyl-N-formylglycinamide + L-Glutamine + H2O <=> ADP + Orthophosphate + 2-(Formamido)-N1-(5'-phosphoribosyl)acetamidine + L-Glutamate (R04463, EC 6.3.5.3). Catalysed by phosphoribosylformylglycinamidine synthase: purL (J2887_13355).
* 2-(Formamido)-N1-(5'-phosphoribosyl)acetamidine <=> Aminoimidazole ribotide. ATP + 2-(Formamido)-N1-(5'-phosphoribosyl)acetamidine <=> ADP + Orthophosphate + Aminoimidazole ribotide (R04208, EC 6.3.3.1). Catalysed by phosphoribosylformylglycinamidine cyclo-ligase: purM (J2887_13035).
* 5-Carboxyamino-1-(5-phospho-D-ribosyl)imidazole <=> 1-(5-Phospho-D-ribosyl)-5-amino-4-imidazolecarboxylate (R07405, EC 5.4.99.18). Catalysed by 5-(carboxyamino)imidazole ribonucleotide mutase: purE (J2887_13690).
* 1-(5-Phospho-D-ribosyl)-5-amino-4-imidazolecarboxylate <=> 1-(5'-Phosphoribosyl)-5-amino-4-(N-succinocarboxamide)-imidazole. ATP + 1-(5-Phospho-D-ribosyl)-5-amino-4-imidazolecarboxylate + L-Aspartate <=> ADP + Orthophosphate + 1-(5'-Phosphoribosyl)-5-amino-4-(N-succinocarboxamide)-imidazole (R04591, EC 6.3.2.6). Catalysed by phosphoribosylaminoimidazole-succinocarboxamide synthase: purC (J2887_11495).
* 1-(5'-Phosphoribosyl)-5-amino-4-(N-succinocarboxamide)-imidazole <=> 1-(5'-Phosphoribosyl)-5-amino-4-imidazolecarboxamide. 1-(5'-Phosphoribosyl)-5-amino-4-(N-succinocarboxamide)-imidazole <=> Fumarate + 1-(5'-Phosphoribosyl)-5-amino-4-imidazolecarboxamide (R04559, EC 4.3.2.2). Catalysed by adenylosuccinate lyase: purB (J2887_09000).
* 1-(5'-Phosphoribosyl)-5-amino-4-imidazolecarboxamide <=> 1-(5'-Phosphoribosyl)-5-formamido-4-imidazolecarboxamide. 10-Formyltetrahydrofolate + 1-(5'-Phosphoribosyl)-5-amino-4-imidazolecarboxamide <=> Tetrahydrofolate + 1-(5'-Phosphoribosyl)-5-formamido-4-imidazolecarboxamide (R04560, EC 2.1.2.3). Catalysed by phosphoribosylaminoimidazolecarboxamide formyltransferase / IMP cyclohydrolase: purH.
* (2S,3S)-3-Hydroxy-2-methylbutanoyl-CoA <=> 2-Methylacetoacetyl-CoA. (2S,3S)-3-Hydroxy-2-methylbutanoyl-CoA + NAD+ <=> 2-Methylacetoacetyl-CoA + NADH + H+ (R04203, EC 1.1.1.35). Catalysed by 3-hydroxyacyl-CoA dehydrogenase / enoyl-CoA hydratase / 3-hydroxybutyryl-CoA epimerase: J2887_13385; 3-hydroxyacyl-CoA dehydrogenase / enoyl-CoA hydratase / 3-hydroxybutyryl-CoA epimerase / enoyl-CoA isomerase: fadB.
* (2S,3S)-3-Hydroxy-2-methylbutanoyl-CoA <=> 2-Methylbut-2-enoyl-CoA. (2S,3S)-3-Hydroxy-2-methylbutanoyl-CoA <=> 2-Methylbut-2-enoyl-CoA + H2O (R04204, EC 4.2.1.17). Catalysed by 3-hydroxyacyl-CoA dehydrogenase / enoyl-CoA hydratase / 3-hydroxybutyryl-CoA epimerase: J2887_13385; 3-hydroxyacyl-CoA dehydrogenase / enoyl-CoA hydratase / 3-hydroxybutyryl-CoA epimerase / enoyl-CoA isomerase: fadB.
* 2-Octaprenyl-6-methoxy-1,4-benzoquinone <=> 2-Octaprenyl-3-methyl-6-methoxy-1,4-benzoquinone. 2-Octaprenyl-6-methoxy-1,4-benzoquinone + S-Adenosyl-L-methionine <=> 2-Octaprenyl-3-methyl-6-methoxy-1,4-benzoquinone + S-Adenosyl-L-homocysteine (R04990). Catalysed by demethylmenaquinone methyltransferase / 2-methoxy-6-polyprenyl-1,4-benzoquinol methylase: ubiE.
* 2-Octaprenyl-3-methyl-5-hydroxy-6-methoxy-1,4-benzoquinone <=> Ubiquinone-8. 2-Octaprenyl-3-methyl-5-hydroxy-6-methoxy-1,4-benzoquinone + S-Adenosyl-L-methionine <=> Ubiquinone-8 + S-Adenosyl-L-homocysteine (R05614, EC 2.1.1.64). Catalysed by 2-polyprenyl-6-hydroxyphenyl methylase / 3-demethylubiquinone-9 3-methyltransferase: ubiG.
* Dihydro-heme d1 <=> Heme d1. Dihydro-heme d1 + Acceptor <=> Heme d1 + Reduced acceptor (R12698). Catalysed by dihydro-heme d1 dehydrogenase: J2887_04480.
* UDP-glucose <=> D-Glucose 1-phosphate. UTP + D-Glucose 1-phosphate <=> Diphosphate + UDP-glucose (R00289, EC 2.7.7.9). Catalysed by UTP--glucose-1-phosphate uridylyltransferase: galU (J2887_11280).

Other genes on the map:
* plsX (J2887_08650): phosphate acyltransferase [K03621; EC 2.3.1.274]

Modules complete in this genome:
* Valine/isoleucine biosynthesis, pyruvate => valine / 2-oxobutanoate => isoleucine (M00019)
* Shikimate pathway, phosphoenolpyruvate + erythrose-4P => chorismate (M00022)
* Tryptophan biosynthesis, chorismate => tryptophan (M00023)
* Histidine biosynthesis, PRPP => histidine (M00026)
* Ubiquinone biosynthesis, prokaryotes, chorismate (+ polyprenyl-PP) => ubiquinol (M00117)
* Heme biosynthesis, plants and bacteria, glutamate => heme (M00121)
* Leucine biosynthesis, 2-oxoisovalerate => 2-oxoisocaproate (M00432)
